Pathway: Metabolic pathways - Streptococcus pyogenes STAB901 (serotype M44) (part 1 of 3)
KEGG pathway spyo01100
Organism: Streptococcus pyogenes STAB901 (serotype M44) (Prokaryotes > Bacteria > Bacilli > Streptococcus)
Projected from a reference pathway through KEGG orthologs, so not all of it need apply to this organism.
Class: Pathway map

Fatty acid biosynthesis, elongation (module M00083, complete in this genome)
(1) Acetyl-[acyl-carrier protein] + Malonyl-[acyl-carrier protein] <=> Acetoacetyl-[acp]. Acetyl-[acyl-carrier protein] + Malonyl-[acyl-carrier protein] <=> Acetoacetyl-[acp] + CO2 + Acyl-carrier protein (R04355, EC 2.3.1.179). Catalysed by 3-oxoacyl-[acyl-carrier-protein] synthase II: STAB901_07220.
(2) Acetoacetyl-[acp] <=> (3R)-3-Hydroxybutanoyl-[acyl-carrier protein]. (3R)-3-Hydroxybutanoyl-[acyl-carrier protein] + NADP+ <=> Acetoacetyl-[acp] + NADPH + H+ (R04533, EC 1.1.1.100). Catalysed by 3-oxoacyl-[acyl-carrier protein] reductase: STAB901_07225.
(3) (3R)-3-Hydroxybutanoyl-[acyl-carrier protein] <=> But-2-enoyl-[acyl-carrier protein]. (3R)-3-Hydroxybutanoyl-[acyl-carrier protein] <=> But-2-enoyl-[acyl-carrier protein] + H2O (R04428, EC 4.2.1.59). Catalysed by 3-hydroxyacyl-[acyl-carrier-protein] dehydratase: STAB901_07210.
(4) But-2-enoyl-[acyl-carrier protein] <=> Butyryl-[acp]. Butyryl-[acp] + NAD+ <=> But-2-enoyl-[acyl-carrier protein] + NADH + H+ (R04429, EC 1.3.1.9). Catalysed by enoyl-[acyl-carrier protein] reductase II: STAB901_07235.
(5) Butyryl-[acp] + Malonyl-[acyl-carrier protein] <=> 3-Oxohexanoyl-[acp]. Butyryl-[acp] + Malonyl-[acyl-carrier protein] <=> 3-Oxohexanoyl-[acp] + CO2 + Acyl-carrier protein (R04952, EC 2.3.1.179). Catalysed by 3-oxoacyl-[acyl-carrier-protein] synthase II: STAB901_07220.
(6) 3-Oxohexanoyl-[acp] <=> (3R)-3-Hydroxyhexanoyl-[acyl-carrier protein]. (3R)-3-Hydroxyhexanoyl-[acyl-carrier protein] + NADP+ <=> 3-Oxohexanoyl-[acp] + NADPH + H+ (R04953, EC 1.1.1.100). Catalysed by 3-oxoacyl-[acyl-carrier protein] reductase: STAB901_07225.
(7) (3R)-3-Hydroxyhexanoyl-[acyl-carrier protein] <=> trans-Hex-2-enoyl-[acp]. (3R)-3-Hydroxyhexanoyl-[acyl-carrier protein] <=> trans-Hex-2-enoyl-[acp] + H2O (R04954, EC 4.2.1.59). Catalysed by 3-hydroxyacyl-[acyl-carrier-protein] dehydratase: STAB901_07210.
(8) trans-Hex-2-enoyl-[acp] <=> Hexanoyl-[acp]. Hexanoyl-[acp] + NAD+ <=> trans-Hex-2-enoyl-[acp] + NADH + H+ (R04955, EC 1.3.1.9). Catalysed by enoyl-[acyl-carrier protein] reductase II: STAB901_07235.
(9) Hexanoyl-[acp] + Malonyl-[acyl-carrier protein] <=> 3-Oxooctanoyl-[acp]. Hexanoyl-[acp] + Malonyl-[acyl-carrier protein] <=> 3-Oxooctanoyl-[acp] + CO2 + Acyl-carrier protein (R04957, EC 2.3.1.179). Catalysed by 3-oxoacyl-[acyl-carrier-protein] synthase II: STAB901_07220.
(10) 3-Oxooctanoyl-[acp] <=> (3R)-3-Hydroxyoctanoyl-[acyl-carrier protein]. (3R)-3-Hydroxyoctanoyl-[acyl-carrier protein] + NADP+ <=> 3-Oxooctanoyl-[acp] + NADPH + H+ (R04536, EC 1.1.1.100). Catalysed by 3-oxoacyl-[acyl-carrier protein] reductase: STAB901_07225.
(11) (3R)-3-Hydroxyoctanoyl-[acyl-carrier protein] <=> trans-Oct-2-enoyl-[acp]. (3R)-3-Hydroxyoctanoyl-[acyl-carrier protein] <=> trans-Oct-2-enoyl-[acp] + H2O (R04537, EC 4.2.1.59). Catalysed by 3-hydroxyacyl-[acyl-carrier-protein] dehydratase: STAB901_07210.
(12) trans-Oct-2-enoyl-[acp] <=> Octanoyl-[acp]. Octanoyl-[acp] + NAD+ <=> trans-Oct-2-enoyl-[acp] + NADH + H+ (R04958, EC 1.3.1.9). Catalysed by enoyl-[acyl-carrier protein] reductase II: STAB901_07235.
(13) Octanoyl-[acp] + Malonyl-[acyl-carrier protein] <=> 3-Oxodecanoyl-[acp]. Octanoyl-[acp] + Malonyl-[acyl-carrier protein] <=> 3-Oxodecanoyl-[acp] + CO2 + Acyl-carrier protein (R04960, EC 2.3.1.179). Catalysed by 3-oxoacyl-[acyl-carrier-protein] synthase II: STAB901_07220.
(14) 3-Oxodecanoyl-[acp] <=> (3R)-3-Hydroxydecanoyl-[acyl-carrier protein]. (3R)-3-Hydroxydecanoyl-[acyl-carrier protein] + NADP+ <=> 3-Oxodecanoyl-[acp] + NADPH (R04534, EC 1.1.1.100). Catalysed by 3-oxoacyl-[acyl-carrier protein] reductase: STAB901_07225.
(15) (3R)-3-Hydroxydecanoyl-[acyl-carrier protein] <=> trans-Dec-2-enoyl-[acp]. (3R)-3-Hydroxydecanoyl-[acyl-carrier protein] <=> trans-Dec-2-enoyl-[acp] + H2O (R04535, EC 4.2.1.59). Catalysed by 3-hydroxyacyl-[acyl-carrier-protein] dehydratase: STAB901_07210.
(16) trans-Dec-2-enoyl-[acp] <=> Decanoyl-[acp]. Decanoyl-[acp] + NAD+ <=> trans-Dec-2-enoyl-[acp] + NADH + H+ (R04961, EC 1.3.1.9). Catalysed by enoyl-[acyl-carrier protein] reductase II: STAB901_07235.
(17) Decanoyl-[acp] + Malonyl-[acyl-carrier protein] <=> 3-Oxododecanoyl-[acp]. Decanoyl-[acp] + Malonyl-[acyl-carrier protein] <=> 3-Oxododecanoyl-[acp] + CO2 + Acyl-carrier protein (R04963, EC 2.3.1.179). Catalysed by 3-oxoacyl-[acyl-carrier-protein] synthase II: STAB901_07220.
(18) 3-Oxododecanoyl-[acp] <=> (3R)-3-Hydroxydodecanoyl-[acyl-carrier protein]. (3R)-3-Hydroxydodecanoyl-[acyl-carrier protein] + NADP+ <=> 3-Oxododecanoyl-[acp] + NADPH + H+ (R04964, EC 1.1.1.100). Catalysed by 3-oxoacyl-[acyl-carrier protein] reductase: STAB901_07225.
(19) (3R)-3-Hydroxydodecanoyl-[acyl-carrier protein] <=> trans-Dodec-2-enoyl-[acp]. (3R)-3-Hydroxydodecanoyl-[acyl-carrier protein] <=> trans-Dodec-2-enoyl-[acp] + H2O (R04965, EC 4.2.1.59). Catalysed by 3-hydroxyacyl-[acyl-carrier-protein] dehydratase: STAB901_07210.
(20) trans-Dodec-2-enoyl-[acp] <=> Dodecanoyl-[acyl-carrier protein]. Dodecanoyl-[acyl-carrier protein] + NAD+ <=> trans-Dodec-2-enoyl-[acp] + NADH + H+ (R04724, EC 1.3.1.9). Catalysed by enoyl-[acyl-carrier protein] reductase II: STAB901_07235.
(21) Dodecanoyl-[acyl-carrier protein] + Malonyl-[acyl-carrier protein] <=> 3-Oxotetradecanoyl-[acp]. Dodecanoyl-[acyl-carrier protein] + Malonyl-[acyl-carrier protein] <=> 3-Oxotetradecanoyl-[acp] + CO2 + Acyl-carrier protein (R04726, EC 2.3.1.179). Catalysed by 3-oxoacyl-[acyl-carrier-protein] synthase II: STAB901_07220.
(22) 3-Oxotetradecanoyl-[acp] <=> (3R)-3-Hydroxytetradecanoyl-[acyl-carrier protein]. (3R)-3-Hydroxytetradecanoyl-[acyl-carrier protein] + NADP+ <=> 3-Oxotetradecanoyl-[acp] + NADPH + H+ (R04566, EC 1.1.1.100). Catalysed by 3-oxoacyl-[acyl-carrier protein] reductase: STAB901_07225.
(23) (3R)-3-Hydroxytetradecanoyl-[acyl-carrier protein] <=> trans-Tetradec-2-enoyl-[acp]. (3R)-3-Hydroxytetradecanoyl-[acyl-carrier protein] <=> trans-Tetradec-2-enoyl-[acp] + H2O (R04568, EC 4.2.1.59). Catalysed by 3-hydroxyacyl-[acyl-carrier-protein] dehydratase: STAB901_07210.
(24) trans-Tetradec-2-enoyl-[acp] <=> Tetradecanoyl-[acp]. Tetradecanoyl-[acp] + NAD+ <=> trans-Tetradec-2-enoyl-[acp] + NADH + H+ (R04966, EC 1.3.1.9). Catalysed by enoyl-[acyl-carrier protein] reductase II: STAB901_07235.
(25) Tetradecanoyl-[acp] + Malonyl-[acyl-carrier protein] <=> 3-Oxohexadecanoyl-[acp]. Tetradecanoyl-[acp] + Malonyl-[acyl-carrier protein] <=> 3-Oxohexadecanoyl-[acp] + CO2 + Acyl-carrier protein (R04968, EC 2.3.1.179). Catalysed by 3-oxoacyl-[acyl-carrier-protein] synthase II: STAB901_07220.
(26) 3-Oxohexadecanoyl-[acp] <=> (3R)-3-Hydroxypalmitoyl-[acyl-carrier protein]. (3R)-3-Hydroxypalmitoyl-[acyl-carrier protein] + NADP+ <=> 3-Oxohexadecanoyl-[acp] + NADPH + H+ (R04543, EC 1.1.1.100). Catalysed by 3-oxoacyl-[acyl-carrier protein] reductase: STAB901_07225.
(27) (3R)-3-Hydroxypalmitoyl-[acyl-carrier protein] <=> trans-Hexadec-2-enoyl-[acp]. (3R)-3-Hydroxypalmitoyl-[acyl-carrier protein] <=> trans-Hexadec-2-enoyl-[acp] + H2O (R04544, EC 4.2.1.59). Catalysed by 3-hydroxyacyl-[acyl-carrier-protein] dehydratase: STAB901_07210.
(28) trans-Hexadec-2-enoyl-[acp] <=> Hexadecanoyl-[acp]. Hexadecanoyl-[acp] + NAD+ <=> trans-Hexadec-2-enoyl-[acp] + NADH + H+ (R04969, EC 1.3.1.9). Catalysed by enoyl-[acyl-carrier protein] reductase II: STAB901_07235.

Glycolysis (Embden-Meyerhof pathway), glucose => pyruvate (module M00001, complete in this genome)
(1) alpha-D-Glucose <=> alpha-D-Glucose 6-phosphate. ATP + alpha-D-Glucose <=> ADP + alpha-D-Glucose 6-phosphate (R01786, EC 2.7.1.2). Catalysed by glucokinase: STAB901_06275.
(2) alpha-D-Glucose 6-phosphate <=> D-Fructose 6-phosphate (R13199, EC 5.3.1.9). Catalysed by glucose-6-phosphate isomerase: pgi (STAB901_01185).
(3) D-Fructose 6-phosphate <=> D-Fructose 1,6-bisphosphate. ATP + D-Fructose 6-phosphate <=> ADP + D-Fructose 1,6-bisphosphate (R00756, EC 2.7.1.11). Catalysed by 6-phosphofructokinase 1: STAB901_05525.
(4) D-Fructose 1,6-bisphosphate <=> Glycerone phosphate + D-Glyceraldehyde 3-phosphate (R01068, EC 4.1.2.13). Catalysed by fructose-bisphosphate aldolase, class II: STAB901_07790.
(5) Glycerone phosphate <=> D-Glyceraldehyde 3-phosphate. D-Glyceraldehyde 3-phosphate <=> Glycerone phosphate (R01015, EC 5.3.1.1). Catalysed by triosephosphate isomerase (TIM): STAB901_02815.
(6) D-Glyceraldehyde 3-phosphate <=> 3-Phospho-D-glyceroyl phosphate. D-Glyceraldehyde 3-phosphate + Orthophosphate + NAD+ <=> 3-Phospho-D-glyceroyl phosphate + NADH + H+ (R01061, EC 1.2.1.12). Catalysed by glyceraldehyde 3-phosphate dehydrogenase (phosphorylating): STAB901_01405.
(7) 3-Phospho-D-glyceroyl phosphate <=> 3-Phospho-D-glycerate. ATP + 3-Phospho-D-glycerate <=> ADP + 3-Phospho-D-glyceroyl phosphate (R01512, EC 2.7.2.3). Catalysed by phosphoglycerate kinase: STAB901_07760.
(8) 3-Phospho-D-glycerate <=> 2-Phospho-D-glycerate. 2-Phospho-D-glycerate <=> 3-Phospho-D-glycerate (R01518, EC 5.4.2.11). Catalysed by 2,3-bisphosphoglycerate-dependent phosphoglycerate mutase: STAB901_06090.
(9) 2-Phospho-D-glycerate <=> Phosphoenolpyruvate. 2-Phospho-D-glycerate <=> Phosphoenolpyruvate + H2O (R00658, EC 4.2.1.11). Catalysed by enolase 1/2/3: STAB901_03055.
(10) Phosphoenolpyruvate <=> Pyruvate. ATP + Pyruvate <=> ADP + Phosphoenolpyruvate (R00200, EC 2.7.1.40). Catalysed by pyruvate kinase: STAB901_05520.

UDP-MurNAc biosynthesis, Fru-6P => UDP-MurNAc (module M00995, complete in this genome)
(1) D-Fructose 6-phosphate <=> D-Glucosamine 6-phosphate. L-Glutamine + D-Fructose 6-phosphate <=> L-Glutamate + D-Glucosamine 6-phosphate (R00768, EC 2.6.1.16). Catalysed by glutamine---fructose-6-phosphate transaminase (isomerizing): STAB901_05510.
(2) D-Glucosamine 6-phosphate <=> alpha-D-Glucosamine 1-phosphate. alpha-D-Glucosamine 1-phosphate <=> D-Glucosamine 6-phosphate (R02060, EC 5.4.2.10). Catalysed by phosphoglucosamine mutase: glmM (STAB901_04390).
(3) alpha-D-Glucosamine 1-phosphate <=> N-Acetyl-alpha-D-glucosamine 1-phosphate. Acetyl-CoA + alpha-D-Glucosamine 1-phosphate <=> CoA + N-Acetyl-alpha-D-glucosamine 1-phosphate (R05332, EC 2.3.1.157). Catalysed by bifunctional UDP-N-acetylglucosamine pyrophosphorylase / glucosamine-1-phosphate N-acetyltransferase: glmU (STAB901_02085).
(4) N-Acetyl-alpha-D-glucosamine 1-phosphate <=> UDP-N-acetyl-alpha-D-glucosamine. UTP + N-Acetyl-alpha-D-glucosamine 1-phosphate <=> Diphosphate + UDP-N-acetyl-alpha-D-glucosamine (R00416, EC 2.7.7.23). Catalysed by bifunctional UDP-N-acetylglucosamine pyrophosphorylase / glucosamine-1-phosphate N-acetyltransferase: glmU.
(5) UDP-N-acetyl-alpha-D-glucosamine <=> UDP-N-acetyl-3-(1-carboxyvinyl)-D-glucosamine. Phosphoenolpyruvate + UDP-N-acetyl-alpha-D-glucosamine <=> UDP-N-acetyl-3-(1-carboxyvinyl)-D-glucosamine + Orthophosphate (R00660, EC 2.5.1.7). Catalysed by UDP-N-acetylglucosamine 1-carboxyvinyltransferase: STAB901_03195, STAB901_05800.
(6) UDP-N-acetyl-3-(1-carboxyvinyl)-D-glucosamine <=> UDP-N-acetylmuramate. UDP-N-acetylmuramate + NAD+ <=> UDP-N-acetyl-3-(1-carboxyvinyl)-D-glucosamine + NADH + H+ (R03191, EC 1.3.1.98). Catalysed by UDP-N-acetylmuramate dehydrogenase: murB (STAB901_04775). Alternatively: UDP-N-acetylmuramate + NADP+ <=> UDP-N-acetyl-3-(1-carboxyvinyl)-D-glucosamine + NADPH + H+ (R03192, EC 1.3.1.98). Catalysed by UDP-N-acetylmuramate dehydrogenase: murB.

Pentose phosphate pathway, non-oxidative phase, fructose-6P => ribose-5P (module M00007, complete in this genome)
(1) D-Fructose 6-phosphate + D-Glyceraldehyde 3-phosphate <=> D-Erythrose 4-phosphate + D-Xylulose 5-phosphate (R01067, EC 2.2.1.1). Catalysed by transketolase: STAB901_06915.
(2) D-Erythrose 4-phosphate + D-Fructose 6-phosphate <=> Sedoheptulose 7-phosphate + D-Glyceraldehyde 3-phosphate. Sedoheptulose 7-phosphate + D-Glyceraldehyde 3-phosphate <=> D-Erythrose 4-phosphate + D-Fructose 6-phosphate (R08575, EC 2.2.1.2). Catalysed by transaldolase: STAB901_06920, STAB901_08090.
(3) Sedoheptulose 7-phosphate + D-Glyceraldehyde 3-phosphate <=> D-Ribose 5-phosphate + D-Xylulose 5-phosphate (R01641, EC 2.2.1.1). Catalysed by transketolase: STAB901_06915.
(4) D-Xylulose 5-phosphate <=> D-Ribulose 5-phosphate. D-Ribulose 5-phosphate <=> D-Xylulose 5-phosphate (R01529, EC 5.1.3.1). Catalysed by ribulose-phosphate 3-epimerase: STAB901_01360.
(5) D-Ribulose 5-phosphate <=> D-Ribose 5-phosphate. D-Ribose 5-phosphate <=> D-Ribulose 5-phosphate (R01056, EC 5.3.1.6). Catalysed by ribose 5-phosphate isomerase A: STAB901_03740.

Ascorbate degradation, ascorbate => D-xylulose-5P (module M00550, complete in this genome)
(1) Ascorbate <=> L-Ascorbate 6-phosphate. Protein N(pi)-phospho-L-histidine + Ascorbate <=> Protein histidine + L-Ascorbate 6-phosphate (R07671, EC 2.7.1.194). Catalysed by ascorbate PTS system EIIA or EIIAB component: STAB901_01030; ascorbate PTS system EIIB component: STAB901_01025, STAB901_08100; ascorbate PTS system EIIC component: STAB901_01020, STAB901_08095.
(2) L-Ascorbate 6-phosphate <=> 3-Dehydro-L-gulonate 6-phosphate. L-Ascorbate 6-phosphate + H2O <=> 3-Dehydro-L-gulonate 6-phosphate (R07677, EC 3.1.1.-). Catalysed by L-ascorbate 6-phosphate lactonase: STAB901_01055.
(3) 3-Dehydro-L-gulonate 6-phosphate <=> L-Xylulose 5-phosphate. 3-Dehydro-L-gulonate 6-phosphate + H+ <=> L-Xylulose 5-phosphate + CO2 (R07125, EC 4.1.1.85). Catalysed by 3-dehydro-L-gulonate-6-phosphate decarboxylase: ulaD (STAB901_01035).
(4) L-Xylulose 5-phosphate <=> L-Ribulose 5-phosphate. L-Ribulose 5-phosphate <=> L-Xylulose 5-phosphate (R03244, EC 5.1.3.22). Catalysed by L-ribulose-5-phosphate 3-epimerase: STAB901_01040.
(5) L-Ribulose 5-phosphate <=> D-Xylulose 5-phosphate (R05850, EC 5.1.3.4). Catalysed by L-ribulose-5-phosphate 4-epimerase: sgaE (STAB901_01045).

C1-unit interconversion, prokaryotes (module M00140, complete in this genome)
(1) Tetrahydrofolate <=> 5,10-Methylenetetrahydrofolate. 5,10-Methylenetetrahydrofolate + Glycine + H2O <=> Tetrahydrofolate + L-Serine (R00945, EC 2.1.2.1). Catalysed by glycine hydroxymethyltransferase: glyA (STAB901_04965).
(2) 5,10-Methylenetetrahydrofolate <=> 5,10-Methenyltetrahydrofolate. 5,10-Methylenetetrahydrofolate + NADP+ <=> 5,10-Methenyltetrahydrofolate + NADPH (R01220, EC 1.5.1.5). Catalysed by methylenetetrahydrofolate dehydrogenase (NADP+) / methenyltetrahydrofolate cyclohydrolase: STAB901_06160.
(3) 5,10-Methenyltetrahydrofolate <=> 10-Formyltetrahydrofolate. 5,10-Methenyltetrahydrofolate + H2O <=> 10-Formyltetrahydrofolate + H+ (R01655, EC 3.5.4.9). Catalysed by methylenetetrahydrofolate dehydrogenase (NADP+) / methenyltetrahydrofolate cyclohydrolase: STAB901_06160; methenyltetrahydrofolate cyclohydrolase: STAB901_08625.
(4) 10-Formyltetrahydrofolate <=> Tetrahydrofolate. Tetrahydrofolate + Formate + ATP <=> ADP + Orthophosphate + 10-Formyltetrahydrofolate (R00943, EC 6.3.4.3). Catalysed by formate--tetrahydrofolate ligase: STAB901_08630.

Fatty acid biosynthesis, initiation (module M00082, complete in this genome)
(1) Acetyl-CoA <=> Malonyl-CoA. ATP + Acetyl-CoA + HCO3- <=> ADP + Orthophosphate + Malonyl-CoA (R00742, EC 6.4.1.2). Catalysed by acetyl-CoA carboxylase, biotin carboxylase subunit: STAB901_07205; acetyl-CoA carboxylase carboxyl transferase subunit alpha: STAB901_07195; acetyl-CoA carboxylase carboxyl transferase subunit beta: STAB901_07200; acetyl-CoA carboxylase biotin carboxyl carrier protein: STAB901_07215.
(2) Malonyl-CoA <=> Malonyl-[acyl-carrier protein]. Malonyl-CoA + Acyl-carrier protein <=> CoA + Malonyl-[acyl-carrier protein] (R01626, EC 2.3.1.39). Catalysed by [acyl-carrier-protein] S-malonyltransferase: STAB901_07230.
(3) From the substrate of step 1: Acetyl-CoA <=> Acetyl-[acyl-carrier protein]. Reaction R01624. No gene is listed for this step.
(4) Acetyl-[acyl-carrier protein] + Malonyl-[acyl-carrier protein] <=> Acetoacetyl-[acp]. Reaction R04355 (STAB901_07220), as in step 1 of module M00083.
  Alternative to steps 3-4: Acetyl-CoA + Malonyl-[acyl-carrier protein] <=> Acetoacetyl-[acp]. Acetyl-CoA + Malonyl-[acyl-carrier protein] <=> Acetoacetyl-[acp] + CoA + CO2 (R10707, EC 2.3.1.180). Catalysed by 3-oxoacyl-[acyl-carrier-protein] synthase III: STAB901_07245.

C10-C20 isoprenoid biosynthesis, bacteria (module M00364, complete in this genome)
(1) Dimethylallyl diphosphate + Isopentenyl diphosphate <=> Geranyl diphosphate. Dimethylallyl diphosphate + Isopentenyl diphosphate <=> Diphosphate + Geranyl diphosphate (R01658, EC 2.5.1.1). Catalysed by geranylgeranyl diphosphate synthase, type II: STAB901_06145.
(2) Geranyl diphosphate + Isopentenyl diphosphate <=> trans,trans-Farnesyl diphosphate. Geranyl diphosphate + Isopentenyl diphosphate <=> Diphosphate + trans,trans-Farnesyl diphosphate (R02003, EC 2.5.1.10). Catalysed by geranylgeranyl diphosphate synthase, type II: STAB901_06145.
(3) trans,trans-Farnesyl diphosphate + Isopentenyl diphosphate <=> Geranylgeranyl diphosphate. trans,trans-Farnesyl diphosphate + Isopentenyl diphosphate <=> Diphosphate + Geranylgeranyl diphosphate (R02061, EC 2.5.1.29). Catalysed by geranylgeranyl diphosphate synthase, type II: STAB901_06145.

Proline biosynthesis, glutamate => proline (module M00015, complete in this genome)
(1) L-Glutamate <=> L-Glutamyl 5-phosphate. ATP + L-Glutamate <=> ADP + L-Glutamyl 5-phosphate (R00239, EC 2.7.2.11). Catalysed by glutamate 5-kinase: STAB901_06895.
(2) L-Glutamyl 5-phosphate <=> L-Glutamate 5-semialdehyde. L-Glutamate 5-semialdehyde + Orthophosphate + NADP+ <=> L-Glutamyl 5-phosphate + NADPH + H+ (R03313, EC 1.2.1.41). Catalysed by glutamate-5-semialdehyde dehydrogenase: proA (STAB901_06890).
(3) L-Glutamate 5-semialdehyde <=> (S)-1-Pyrroline-5-carboxylate. L-Glutamate 5-semialdehyde <=> (S)-1-Pyrroline-5-carboxylate + H2O (R03314). Non-enzymatic.
(4) (S)-1-Pyrroline-5-carboxylate <=> L-Proline. L-Proline + NADP+ <=> (S)-1-Pyrroline-5-carboxylate + NADPH + H+ (R01251, EC 1.5.1.2). Catalysed by pyrroline-5-carboxylate reductase: STAB901_00735.

UDP-Glc biosynthesis, Glc => UDP-Glc (module M00549, complete in this genome)
(1) alpha-D-Glucose <=> alpha-D-Glucose 6-phosphate. Reaction R01786 (STAB901_06275), as in step 1 of module M00001.
(2) alpha-D-Glucose 6-phosphate <=> D-Glucose 1-phosphate. D-Glucose 1-phosphate <=> alpha-D-Glucose 6-phosphate (R00959, EC 5.4.2.2). Catalysed by phosphoglucomutase: STAB901_05280.
(3) D-Glucose 1-phosphate <=> UDP-glucose. UTP + D-Glucose 1-phosphate <=> Diphosphate + UDP-glucose (R00289, EC 2.7.7.9). Catalysed by UTP--glucose-1-phosphate uridylyltransferase: STAB901_01210, STAB901_09030.

Cysteine biosynthesis, serine => cysteine (module M00021, complete in this genome)
(1) L-Serine <=> O-Acetyl-L-serine. L-Serine + Acetyl-CoA <=> O-Acetyl-L-serine + CoA (R00586, EC 2.3.1.30). Catalysed by serine O-acetyltransferase: STAB901_08075.
(2) O-Acetyl-L-serine + Hydrogen sulfide <=> L-Cysteine. O-Acetyl-L-serine + Hydrogen sulfide <=> L-Cysteine + Acetate (R00897, EC 2.5.1.47). Catalysed by cysteine synthase: STAB901_06675.

Phosphate acetyltransferase-acetate kinase pathway, acetyl-CoA => acetate (module M00579, complete in this genome)
(1) Acetyl-CoA <=> Acetyl phosphate. Acetyl-CoA + Orthophosphate <=> CoA + Acetyl phosphate (R00230, EC 2.3.1.8). Catalysed by phosphate acetyltransferase: eutD (STAB901_04895).
(2) Acetyl phosphate <=> Acetate. ATP + Acetate <=> ADP + Acetyl phosphate (R00315, EC 2.7.2.1). Catalysed by acetate kinase: STAB901_00725.

De novo purine biosynthesis, PRPP + glutamine => IMP (module M00048, partly present)
(1) 5-Phospho-alpha-D-ribose 1-diphosphate + L-Glutamine <=> 5-Phosphoribosylamine. 5-Phosphoribosylamine + Diphosphate + L-Glutamate <=> L-Glutamine + 5-Phospho-alpha-D-ribose 1-diphosphate + H2O (R01072, EC 2.4.2.14). Catalysed by amidophosphoribosyltransferase: STAB901_00280.
(2) 5-Phosphoribosylamine <=> 5'-Phosphoribosylglycinamide. ATP + 5-Phosphoribosylamine + Glycine <=> ADP + Orthophosphate + 5'-Phosphoribosylglycinamide (R04144, EC 6.3.4.13). Catalysed by phosphoribosylamine---glycine ligase: STAB901_00310.
(3) 5'-Phosphoribosylglycinamide <=> 5'-Phosphoribosyl-N-formylglycinamide. 10-Formyltetrahydrofolate + 5'-Phosphoribosylglycinamide <=> Tetrahydrofolate + 5'-Phosphoribosyl-N-formylglycinamide (R04325, EC 2.1.2.2). Catalysed by phosphoribosylglycinamide formyltransferase 1: STAB901_00290.
(4) 5'-Phosphoribosyl-N-formylglycinamide <=> 2-(Formamido)-N1-(5'-phosphoribosyl)acetamidine. ATP + 5'-Phosphoribosyl-N-formylglycinamide + L-Glutamine + H2O <=> ADP + Orthophosphate + 2-(Formamido)-N1-(5'-phosphoribosyl)acetamidine + L-Glutamate (R04463, EC 6.3.5.3). Catalysed by phosphoribosylformylglycinamidine synthase: STAB901_00275.
(5) 2-(Formamido)-N1-(5'-phosphoribosyl)acetamidine <=> Aminoimidazole ribotide. Reaction R04208. No gene is listed for this step.
(6) Aminoimidazole ribotide <=> 5-Carboxyamino-1-(5-phospho-D-ribosyl)imidazole. ATP + Aminoimidazole ribotide + HCO3- <=> ADP + Orthophosphate + 5-Carboxyamino-1-(5-phospho-D-ribosyl)imidazole (R07404, EC 6.3.4.18). Catalysed by 5-(carboxyamino)imidazole ribonucleotide synthase: STAB901_00320.
(7) 5-Carboxyamino-1-(5-phospho-D-ribosyl)imidazole <=> 1-(5-Phospho-D-ribosyl)-5-amino-4-imidazolecarboxylate (R07405, EC 5.4.99.18). Catalysed by 5-(carboxyamino)imidazole ribonucleotide mutase: STAB901_00315.
(8) 1-(5-Phospho-D-ribosyl)-5-amino-4-imidazolecarboxylate <=> 1-(5'-Phosphoribosyl)-5-amino-4-(N-succinocarboxamide)-imidazole. ATP + 1-(5-Phospho-D-ribosyl)-5-amino-4-imidazolecarboxylate + L-Aspartate <=> ADP + Orthophosphate + 1-(5'-Phosphoribosyl)-5-amino-4-(N-succinocarboxamide)-imidazole (R04591, EC 6.3.2.6). Catalysed by phosphoribosylaminoimidazole-succinocarboxamide synthase: STAB901_00270.
(9) 1-(5'-Phosphoribosyl)-5-amino-4-(N-succinocarboxamide)-imidazole <=> 1-(5'-Phosphoribosyl)-5-amino-4-imidazolecarboxamide. 1-(5'-Phosphoribosyl)-5-amino-4-(N-succinocarboxamide)-imidazole <=> Fumarate + 1-(5'-Phosphoribosyl)-5-amino-4-imidazolecarboxamide (R04559, EC 4.3.2.2). Catalysed by adenylosuccinate lyase: STAB901_00340.
(10) 1-(5'-Phosphoribosyl)-5-amino-4-imidazolecarboxamide <=> 1-(5'-Phosphoribosyl)-5-formamido-4-imidazolecarboxamide. 10-Formyltetrahydrofolate + 1-(5'-Phosphoribosyl)-5-amino-4-imidazolecarboxamide <=> Tetrahydrofolate + 1-(5'-Phosphoribosyl)-5-formamido-4-imidazolecarboxamide (R04560, EC 2.1.2.3). Catalysed by phosphoribosylaminoimidazolecarboxamide formyltransferase / IMP cyclohydrolase: STAB901_00295.
(11) 1-(5'-Phosphoribosyl)-5-formamido-4-imidazolecarboxamide <=> IMP. IMP + H2O <=> 1-(5'-Phosphoribosyl)-5-formamido-4-imidazolecarboxamide (R01127, EC 3.5.4.10). Catalysed by phosphoribosylaminoimidazolecarboxamide formyltransferase / IMP cyclohydrolase: STAB901_00295.

Tetrahydrofolate biosynthesis, GTP => THF (module M00126, partly present)
(1) GTP <=> Formamidopyrimidine nucleoside triphosphate. GTP + H2O <=> Formamidopyrimidine nucleoside triphosphate (R00428, EC 3.5.4.16). Catalysed by GTP cyclohydrolase IA: STAB901_04755.
(2) Formamidopyrimidine nucleoside triphosphate <=> 2,5-Diaminopyrimidine nucleoside triphosphate. Formamidopyrimidine nucleoside triphosphate + H2O <=> 2,5-Diaminopyrimidine nucleoside triphosphate + Formate (R05046, EC 3.5.4.16). Catalysed by GTP cyclohydrolase IA: STAB901_04755.
(3) 2,5-Diaminopyrimidine nucleoside triphosphate <=> 2,5-Diamino-6-(5'-triphosphoryl-3',4'-trihydroxy-2'-oxopentyl)-amino-4-oxopyrimidine (R05048, EC 3.5.4.16). Catalysed by GTP cyclohydrolase IA: STAB901_04755.
(4) 2,5-Diamino-6-(5'-triphosphoryl-3',4'-trihydroxy-2'-oxopentyl)-amino-4-oxopyrimidine <=> 7,8-Dihydroneopterin 3'-triphosphate. 7,8-Dihydroneopterin 3'-triphosphate + H2O <=> 2,5-Diamino-6-(5'-triphosphoryl-3',4'-trihydroxy-2'-oxopentyl)-amino-4-oxopyrimidine (R04639, EC 3.5.4.16). Catalysed by GTP cyclohydrolase IA: STAB901_04755.
(5) 7,8-Dihydroneopterin 3'-triphosphate <=> Dihydroneopterin phosphate. Reaction R04638. No gene is listed for this step.
(6) Dihydroneopterin phosphate <=> 7,8-Dihydroneopterin. Reaction R04621. No gene is listed for this step.
(7) 7,8-Dihydroneopterin <=> 6-(Hydroxymethyl)-7,8-dihydropterin. 7,8-Dihydroneopterin <=> Glycolaldehyde + 6-(Hydroxymethyl)-7,8-dihydropterin (R03504, EC 4.1.2.25). Catalysed by 7,8-dihydroneopterin aldolase/epimerase/oxygenase: STAB901_04765.
(8) 6-(Hydroxymethyl)-7,8-dihydropterin <=> 6-Hydroxymethyl-7,8-dihydropterin diphosphate. ATP + 6-(Hydroxymethyl)-7,8-dihydropterin <=> AMP + 6-Hydroxymethyl-7,8-dihydropterin diphosphate (R03503, EC 2.7.6.3). Catalysed by 2-amino-4-hydroxy-6-hydroxymethyldihydropteridine diphosphokinase: STAB901_04770.
(9) From the product of step 7: 6-(Hydroxymethyl)-7,8-dihydropterin <=> Dihydropteroate. Reaction R03066. No gene is listed for this step.
(10) From the product of step 8: 6-Hydroxymethyl-7,8-dihydropterin diphosphate <=> Dihydropteroate. Reaction R03067. No gene is listed for this step.
(11) Dihydropteroate <=> Dihydrofolate. ATP + Dihydropteroate + L-Glutamate <=> ADP + Orthophosphate + Dihydrofolate (R02237, EC 6.3.2.12, 6.3.2.17). Catalysed by dihydrofolate synthase / folylpolyglutamate synthase: STAB901_03410.
(12) Dihydrofolate <=> Tetrahydrofolate. Tetrahydrofolate + NAD+ <=> Dihydrofolate + NADH + H+ (R00936, EC 1.5.1.3). Catalysed by dihydrofolate reductase: STAB901_03710. Alternatively: Tetrahydrofolate + NADP+ <=> Dihydrofolate + NADPH + H+ (R00939, EC 1.5.1.3). Catalysed by dihydrofolate reductase: STAB901_03710.

De novo pyrimidine biosynthesis, glutamine (+ PRPP) => UMP (module M00051, partly present)
(1) L-Glutamine <=> Carbamoyl phosphate. 2 ATP + L-Glutamine + HCO3- + H2O <=> 2 ADP + Orthophosphate + L-Glutamate + Carbamoyl phosphate (R00575, EC 6.3.5.5). Catalysed by carbamoyl-phosphate synthase small subunit: STAB901_03480.
(2) Carbamoyl phosphate <=> N-Carbamoyl-L-aspartate. Carbamoyl phosphate + L-Aspartate <=> Orthophosphate + N-Carbamoyl-L-aspartate (R01397, EC 2.1.3.2). Catalysed by aspartate carbamoyltransferase catalytic subunit: STAB901_03475.
(3) N-Carbamoyl-L-aspartate <=> (S)-Dihydroorotate. (S)-Dihydroorotate + H2O <=> N-Carbamoyl-L-aspartate (R01993, EC 3.5.2.3). Catalysed by dihydroorotase: STAB901_03810.
(4) (S)-Dihydroorotate <=> Orotate. (S)-Dihydroorotate + Fumarate <=> Orotate + Succinate (R01867, EC 1.3.98.1). Catalysed by dihydroorotate dehydrogenase (fumarate): STAB901_06095.
(5) Orotate + 5-Phospho-alpha-D-ribose 1-diphosphate <=> Orotidine 5'-phosphate. Orotidine 5'-phosphate + Diphosphate <=> Orotate + 5-Phospho-alpha-D-ribose 1-diphosphate (R01870, EC 2.4.2.10). Catalysed by orotate phosphoribosyltransferase: STAB901_03785.
(6) Orotidine 5'-phosphate <=> UMP. Orotidine 5'-phosphate <=> UMP + CO2 (R00965, EC 4.1.1.23). Catalysed by orotidine-5'-phosphate decarboxylase: STAB901_03780.

Pimeloyl-ACP biosynthesis, BioC-BioH pathway, malonyl-ACP => pimeloyl-ACP (module M00572, partly present)
(1) Malonyl-[acyl-carrier protein] <=> Malonyl-[acp] methyl ester. Reaction R09543. No gene is listed for this step.
(2) Malonyl-[acp] methyl ester <=> 3-Ketoglutaryl-[acp] methyl ester. Malonyl-[acp] methyl ester + Malonyl-[acyl-carrier protein] <=> 3-Ketoglutaryl-[acp] methyl ester + CO2 + Acyl-carrier protein (R10115, EC 2.3.1.179). Catalysed by 3-oxoacyl-[acyl-carrier-protein] synthase II: STAB901_07220.
(3) 3-Ketoglutaryl-[acp] methyl ester <=> 3-Hydroxyglutaryl-[acp] methyl ester. 3-Ketoglutaryl-[acp] methyl ester + NADPH + H+ <=> 3-Hydroxyglutaryl-[acp] methyl ester + NADP+ (R10116, EC 1.1.1.100). Catalysed by 3-oxoacyl-[acyl-carrier protein] reductase: STAB901_07225.
(4) 3-Hydroxyglutaryl-[acp] methyl ester <=> Enoylglutaryl-[acp] methyl ester. 3-Hydroxyglutaryl-[acp] methyl ester <=> Enoylglutaryl-[acp] methyl ester + H2O (R10117, EC 4.2.1.59). Catalysed by 3-hydroxyacyl-[acyl-carrier-protein] dehydratase: STAB901_07210.
(5) Enoylglutaryl-[acp] methyl ester <=> Glutaryl-[acp] methyl ester. Reaction R10118. No gene is listed for this step.
(6) Glutaryl-[acp] methyl ester <=> 3-Ketopimeloyl-[acp] methyl ester. Glutaryl-[acp] methyl ester + Malonyl-[acyl-carrier protein] <=> 3-Ketopimeloyl-[acp] methyl ester + CO2 + Acyl-carrier protein (R10119, EC 2.3.1.179). Catalysed by 3-oxoacyl-[acyl-carrier-protein] synthase II: STAB901_07220.
(7) 3-Ketopimeloyl-[acp] methyl ester <=> 3-Hydroxypimeloyl-[acp] methyl ester. 3-Ketopimeloyl-[acp] methyl ester + NADPH + H+ <=> 3-Hydroxypimeloyl-[acp] methyl ester + NADP+ (R10120, EC 1.1.1.100). Catalysed by 3-oxoacyl-[acyl-carrier protein] reductase: STAB901_07225.
(8) 3-Hydroxypimeloyl-[acp] methyl ester <=> Enoylpimeloyl-[acp] methyl ester. 3-Hydroxypimeloyl-[acp] methyl ester <=> Enoylpimeloyl-[acp] methyl ester + H2O (R10121, EC 4.2.1.59). Catalysed by 3-hydroxyacyl-[acyl-carrier-protein] dehydratase: STAB901_07210.
(9) Enoylpimeloyl-[acp] methyl ester <=> Pimeloyl-[acyl-carrier protein] methyl ester. Reaction R10122. No gene is listed for this step.
(10) Pimeloyl-[acyl-carrier protein] methyl ester <=> Pimeloyl-[acyl-carrier protein]. Reaction R09725. No gene is listed for this step.

Shikimate pathway, phosphoenolpyruvate + erythrose-4P => chorismate (module M00022, partly present)
(1) Phosphoenolpyruvate + D-Erythrose 4-phosphate <=> 2-Dehydro-3-deoxy-D-arabino-heptonate 7-phosphate. Phosphoenolpyruvate + D-Erythrose 4-phosphate + H2O <=> 2-Dehydro-3-deoxy-D-arabino-heptonate 7-phosphate + Orthophosphate (R01826, EC 2.5.1.54). Catalysed by 3-deoxy-7-phosphoheptulonate synthase: STAB901_06475.
(2) 2-Dehydro-3-deoxy-D-arabino-heptonate 7-phosphate <=> 3-Dehydroquinate. 2-Dehydro-3-deoxy-D-arabino-heptonate 7-phosphate <=> 3-Dehydroquinate + Orthophosphate (R03083, EC 4.2.3.4). Catalysed by 3-dehydroquinate synthase: STAB901_06480.
(3) 3-Dehydroquinate <=> 3-Dehydroshikimate. 3-Dehydroquinate <=> 3-Dehydroshikimate + H2O (R03084, EC 4.2.1.10). Catalysed by 3-dehydroquinate dehydratase I: aroD (STAB901_03390).
(4) 3-Dehydroshikimate <=> Shikimate. Reaction R02413. No gene is listed for this step.
(5) Shikimate <=> Shikimate 3-phosphate. ATP + Shikimate <=> ADP + Shikimate 3-phosphate (R02412, EC 2.7.1.71). Catalysed by shikimate kinase: STAB901_05765.
(6) Shikimate 3-phosphate <=> 5-O-(1-Carboxyvinyl)-3-phosphoshikimate. Phosphoenolpyruvate + Shikimate 3-phosphate <=> Orthophosphate + 5-O-(1-Carboxyvinyl)-3-phosphoshikimate (R03460, EC 2.5.1.19). Catalysed by 3-phosphoshikimate 1-carboxyvinyltransferase: STAB901_05770.
(7) 5-O-(1-Carboxyvinyl)-3-phosphoshikimate <=> Chorismate. Reaction R01714. No gene is listed for this step.

Deoxyribonucleotide biosynthesis, ADP/GDP/CDP/UDP => dATP/dGTP/dCTP/dUTP (module M00053, partly present)
(1) ADP <=> dADP. dADP + Thioredoxin disulfide + H2O <=> Thioredoxin + ADP (R02017, EC 1.17.4.1). Catalysed by ribonucleoside-diphosphate reductase alpha chain: STAB901_01980, STAB901_05875; ribonucleoside-diphosphate reductase beta chain: STAB901_01970.
(2) dADP <=> dATP. Reaction R01137. No gene is listed for this step.
(3) New starting compound: GDP <=> dGDP. dGDP + Thioredoxin disulfide + H2O <=> GDP + Thioredoxin (R02019, EC 1.17.4.1). Catalysed by ribonucleoside-diphosphate reductase alpha chain: STAB901_01980, STAB901_05875; ribonucleoside-diphosphate reductase beta chain: STAB901_01970.
(4) dGDP <=> dGTP. Reaction R01857. No gene is listed for this step.
